m9-EX_glc_e:7.44Context_Model (extrevaro/e-merlin): Folate Metabolism
Organism: Pseudomonas putida KT2440
10 reactions and 20 genes.
The model file names no subsystems; reactions are grouped by the subsystem or pathway that their identifiers have in BiGG, VMH, KEGG or MetaCyc, so a group may be only a fragment of its pathway.

- Glycolaldehyde + H2O + Nicotinamide adenine dinucleotide -> 2 H+ + Glycolate C2H3O3 + Nicotinamide adenine dinucleotide - reduced in the cytosol. Glycolaldehyde dehydrogenase (EC 1.2.1.21), encoded by PP_0545 or PP_2680.
- 2 Amino 4 hydroxy 6 hydroxymethyl 7 8 dihydropteridine C7H9N5O2 + ATP C10H12N5O13P3 -> 2 Amino 4 hydroxy 6 hydroxymethyl 7 8 dihydropteridine diphosphate C7H8N5O8P2 + AMP C10H12N5O7P + H+ in the cytosol. 2-amino-4-hydroxy-6-hydroxymethyldihydropteridine diphosphokinase, encoded by PP_0393 or PP_4698.
- 5-Formyltetrahydrofolate + ATP C10H12N5O13P3 -> ADP C10H12N5O10P2 + 5,10-Methenyltetrahydrofolate + Phosphate in the cytosol. 5 formethyltetrahydrofolate cyclo ligase (EC 6.3.3.2), encoded by PP_5203.
- H2O + 5,10-Methenyltetrahydrofolate <-> 10-Formyltetrahydrofolate + H+ in the cytosol. Methenyltetrahydrofolate cyclohydrolase (EC 1.5.1.15, 3.5.4.9), encoded by PP_1945 or PP_2265.
- 10-Formyltetrahydrofolate + H2O -> Formate + H+ + 5,6,7,8-Tetrahydrofolate in the cytosol. Formyltetrahydrofolate deformylase (EC 3.5.1.10), encoded by PP_0327 or PP_1367 or PP_1943.
- Glycine + Nicotinamide adenine dinucleotide + 5,6,7,8-Tetrahydrofolate -> CO2 + 5,10-Methylenetetrahydrofolate + Nicotinamide adenine dinucleotide - reduced + Ammonium in the cytosol. Glycine Cleavage System (EC 1.4.4.2, 1.8.1.4, 2.1.2.10), encoded by (PP_0986 and PP_0988 and PP_0989 and PP_4187) or (PP_4187 and PP_5192 and PP_5193 and PP_5194).
- 5,10-Methylenetetrahydrofolate + Nicotinamide adenine dinucleotide phosphate <-> 5,10-Methenyltetrahydrofolate + Nicotinamide adenine dinucleotide phosphate - reduced in the cytosol. Methylenetetrahydrofolate dehydrogenase (NADP) (EC 1.5.1.5), encoded by PP_1945 or PP_2265.
- H2O + 5,10-Methenyltetrahydrofolate -> 5-Formyltetrahydrofolate + H+ in the cytosol. Tetrahydrofolate aminomethyltransferase (EC 2.1.2.10), encoded by PP_0322 or PP_0671.
- 5-Formyltetrahydrofolate + H+ -> H2O + 5,10-Methenyltetrahydrofolate in the cytosol. Aminomethyltransferase (EC 2.1.2.10), encoded by PP_0986 or PP_5194.
- 2 H+ + 5,10-Methylenetetrahydrofolate + Nicotinamide adenine dinucleotide - reduced -> 5-Methyltetrahydrofolate + Nicotinamide adenine dinucleotide in the cytosol. 5,10-methylenetetrahydrofolate reductase (NADH) (EC 1.5.1.20), encoded by PP_4977.